Branched chain amino acid metabolism (valine, leucine, and isoleucine) in Saccharomyces cerevisiae
Subsystem of Lahtvee2016 - Automatically generated model for S. cerevisiae - etoh20_1 (BioModels MODEL1511100000), a genome-scale metabolic model of Saccharomyces cerevisiae. It holds 11 reactions.

1. Branched-chain-amino-acid aminotransferase, cytosolic, EC 2.6.1.42
   L-glutamate + 3-methyl-2-oxopentanoate ⇌ 2-oxoglutarate + L-isoleucine  (cytosol)

2. Branched-chain-amino-acid aminotransferase, cytosolic, EC 2.6.1.42
   (R)-3-methyl-2-oxobutanoate + L-glutamate ⇌ L-valine + 2-oxoglutarate  (cytosol)

3. Branched-chain-amino-acid aminotransferase, cytosolic, EC 2.6.1.42
   L-glutamate + 4-methyl-2-oxopentanoate ⇌ 2-oxoglutarate + L-leucine  (cytosol)

4. 3-isopropylmalate dehydrogenase, EC 1.1.1.85
   NAD(+) + 2-isopropylmalate → NADH + 4-methyl-2-oxopentanoate + CO2  (cytosol)

5. Acetolactate synthase catalytic subunit, mitochondrial, EC 2.2.1.6
   pyruvate + 2-oxobutanoate → acetohydroxybutyrate + CO2  (mitochondria)

6. Ketol-acid reductoisomerase, mitochondrial, EC 1.1.1.86
   NADPH + acetohydroxybutyrate → NADP(+) + (2R,3R)-2,3-dihydroxy-3-methylpentanoate  (mitochondria)

7. Dihydroxy-acid dehydratase, mitochondrial, EC 4.2.1.9
   (2R,3R)-2,3-dihydroxy-3-methylpentanoate → 3-methyl-2-oxopentanoate + H2O  (mitochondria)

8. Acetolactate synthase catalytic subunit, mitochondrial, EC 2.2.1.6
   2 pyruvate → 2-acetolactate + CO2  (mitochondria)

9. Ketol-acid reductoisomerase, mitochondrial, EC 1.1.1.86
   NADPH + 2-acetolactate → NADP(+) + (R)-3-hydroxy-3-methyl-2-oxobutanoate  (mitochondria)

10. Dihydroxy-acid dehydratase, mitochondrial, EC 4.2.1.9
   (R)-3-hydroxy-3-methyl-2-oxobutanoate → (R)-3-methyl-2-oxobutanoate + H2O  (mitochondria)

11. 2-isopropylmalate synthase, EC 2.3.3.13
   acetyl-CoA + (R)-3-methyl-2-oxobutanoate + H2O → coenzyme A + 2-isopropylmalate  (mitochondria)